D-gluconate and ketogluconates metabolism in Gluconobacter oxydans 621H
Subsystem of Gluconobacter_oxydans_621H_SEED_model (yw595/SEED), a genome-scale metabolic model of Gluconobacter oxydans 621H. It holds 3 reactions and 5 genes.

- FAD + GLCN ⇌ 2-Dehydro-D-gluconate + FADH2 in the cytosol. D-Gluconate:(acceptor) 2-oxidoreductase (EC 1.1.99.3), encoded by peg.1192 and peg.1193 and peg.1194.
- NADP + GLCN ⇌ NADPH + H+ + 5-Dehydrogluconate in the cytosol. D-Gluconate:NADP+ 5-oxidoreductase (EC 1.1.1.69), encoded by peg.2124.
- ATP + GLCN ⇌ ADP + 6-Phospho-D-gluconate in the cytosol. ATP:D-Gluconate 6-phosphotransferase (EC 2.7.1.12), encoded by peg.1650.

Genes: peg.1192, peg.1193, peg.1194, peg.2124, peg.1650